Bacteroides_massiliensis_B846dnLKV334 (opencobra/cobratoolbox): Inositol phosphate metabolism
Organism: Phocaeicola massiliensis
5 reactions and 3 genes.

reaction | equation | compartment | EC | gene rule | PMID
2-Inosose dehydratase | 2-Inosose → H2O + D-2,3-Diketo 4-deoxy-epi-inositol | cytosol | 4.2.1.44 | g.29559.CDS.1420 | -
Myo-inositol-1-phosphate isomerase | 1D-myo-inositol 1-phosphate(2-) ⇌ D-Glucose 6-phosphate | cytosol | - | g.29559.CDS.1714 | -
myo-inositol 1-phosphatase | H2O + 1D-myo-inositol 1-phosphate(2-) → phosphate + myo-inositol | cytosol | 3.1.3.25 | g.29559.CDS.1882 | -
myo-inositol 3-phosphatase | H2O + 1D-myo-inositol 3-phosphate(2-) → phosphate + myo-inositol | cytosol | 3.1.3.25 | g.29559.CDS.1882 | -
myo-inositol 4-phosphatase | H2O + 1D-myo-inositol 4-phosphate(2-) → phosphate + myo-inositol | cytosol | 3.1.3.25 | g.29559.CDS.1882 | -

Genes: g.29559.CDS.1420, g.29559.CDS.1714, g.29559.CDS.1882